Pathway: Metabolic pathways - Neisseria weaveri (part 5 of 6)
KEGG pathway nwe01100
Organism: Neisseria weaveri (Prokaryotes > Bacteria > Betaproteobacteria > Neisseria)
The steps and any description are KEGG's general ones. This genome's genes are matched to them by orthology.

Further reactions:
UDP-alpha-D-galactose <=> UDP-glucose. UDP-glucose <=> UDP-alpha-D-galactose (R00291, EC 5.1.3.2). Catalysed by UDP-glucose 4-epimerase: galE (SAMEA3174300_1173).
2-Oxo-2,3-dihydrofuran-5-acetate <=> 3-Oxoadipate. 2-Oxo-2,3-dihydrofuran-5-acetate + H2O <=> 3-Oxoadipate (R02991, EC 3.1.1.24). Catalysed by 3-oxoadipate enol-lactonase: catD (SAMEA3174300_1278).
1-Acyl-sn-glycerol 3-phosphate <=> Phosphatidate. Phosphatidate + CoA <=> 1-Acyl-sn-glycerol 3-phosphate + Acyl-CoA (R02241, EC 2.3.1.51). Catalysed by 1-acyl-sn-glycerol-3-phosphate acyltransferase: plsC_1 (SAMEA3174300_1171), plsC_2 (SAMEA3174300_1371).
2,5-Dioxopentanoate <=> 2-Oxoglutarate. 2,5-Dioxopentanoate + NADP+ + H2O <=> 2-Oxoglutarate + NADPH + H+ (R00264, EC 1.2.1.3). Catalysed by aldehyde dehydrogenase (NAD+): aldA_1.
(S)-1-Pyrroline-5-carboxylate <=> L-Proline. L-Proline + NAD+ <=> (S)-1-Pyrroline-5-carboxylate + NADH + H+ (R01248, EC 1.5.1.2). Catalysed by pyrroline-5-carboxylate reductase: proC.
Succinate semialdehyde <=> Succinate. Succinate semialdehyde + NAD+ + H2O <=> Succinate + NADH + H+ (R00713, EC 1.2.1.16, 1.2.1.24). Catalysed by succinate-semialdehyde dehydrogenase / glutarate-semialdehyde dehydrogenase: gabD; succinate-semialdehyde dehydrogenase: sad (SAMEA3174300_0872).
Succinate semialdehyde <=> Succinate. Succinate semialdehyde + NADP+ + H2O <=> Succinate + NADPH + H+ (R00714, EC 1.2.1.16, 1.2.1.79). Catalysed by succinate-semialdehyde dehydrogenase / glutarate-semialdehyde dehydrogenase: gabD; succinate-semialdehyde dehydrogenase: sad.
Prephenate <=> L-Arogenate. Oxaloacetate + L-Arogenate <=> L-Aspartate + Prephenate (R01731, EC 2.6.1.57). Catalysed by aromatic-amino-acid transaminase: tyrB.
L-Ornithine <=> D-Ornithine (R00672, EC 5.1.1.10). Catalysed by amino-acid racemase: ygeA.
L-Arogenate <=> L-Phenylalanine. L-Arogenate <=> L-Phenylalanine + H2O + CO2 (R00691, EC 4.2.1.51). Catalysed by chorismate mutase / prephenate dehydratase: pheA.
D-Glucose 1-phosphate <=> D-Glucose 6-phosphate (R08639, EC 5.4.2.2). Catalysed by phosphomannomutase / phosphoglucomutase: algC.
Thiosulfate <=> Tetrathionate. 2 Thiosulfate + 2 Ferricytochrome c <=> Tetrathionate + 2 Ferrocytochrome c (R00029, EC 1.8.2.2). Catalysed by thiosulfate dehydrogenase: SAMEA3174300_0546.
Hexadecanoic acid <=> Palmitoyl-CoA. ATP + Hexadecanoic acid + CoA <=> AMP + Palmitoyl-CoA + Diphosphate (R01280, EC 6.2.1.3). Catalysed by long-chain-fatty-acid---CoA ligase: fadD (SAMEA3174300_0381).
Ubiquinone + NADH + H+ => Ubiquinol + NAD+. Ubiquinone + NADH + H+ + 4 H+ <=> Ubiquinol + NAD+ + 4 H+ (R11945, EC 7.1.1.2). Catalysed by NADH-quinone oxidoreductase subunit A: ndhC (SAMEA3174300_1853); NADH-quinone oxidoreductase subunit B: nuoB (SAMEA3174300_1854); NADH-quinone oxidoreductase subunit C: nqo5 (SAMEA3174300_1855); NADH-quinone oxidoreductase subunit D: nuoD (SAMEA3174300_1856); NADH-quinone oxidoreductase subunit E: nqo2 (SAMEA3174300_1857); NADH-quinone oxidoreductase subunit F: nqo1 (SAMEA3174300_1858); NADH-quinone oxidoreductase subunit G: nqo3 (SAMEA3174300_1859); NADH-quinone oxidoreductase subunit H: nuoH (SAMEA3174300_1860); NADH-quinone oxidoreductase subunit I: nuoI (SAMEA3174300_1861); NADH-quinone oxidoreductase subunit J: nuoJ (SAMEA3174300_1862); NADH-quinone oxidoreductase subunit K: nuoK (SAMEA3174300_1863); NADH-quinone oxidoreductase subunit L: nuoL (SAMEA3174300_1864); NADH-quinone oxidoreductase subunit M: nuoM (SAMEA3174300_1865); NADH-quinone oxidoreductase subunit N: nuoN (SAMEA3174300_1866).
D-Ribose 5-phosphate <=> 5-Phospho-alpha-D-ribose 1-diphosphate. ATP + D-Ribose 5-phosphate <=> AMP + 5-Phospho-alpha-D-ribose 1-diphosphate (R01049, EC 2.7.6.1). Catalysed by ribose-phosphate pyrophosphokinase: prs (SAMEA3174300_0293).
2-Oxoadipate <=> Glutaryl-CoA. 2-Oxoadipate + CoA + NAD+ <=> Glutaryl-CoA + CO2 + NADH + H+ (R01933, EC 1.2.1.-). Catalysed by dihydrolipoyl dehydrogenase: lpdA, lpd, pdhD; 2-oxoglutarate dehydrogenase E2 component (dihydrolipoamide succinyltransferase): sucB.
Malonyl-[acyl-carrier protein] + Hexadecanoyl-[acp] <=> 3-Oxostearoyl-[acp]. Hexadecanoyl-[acp] + Malonyl-[acyl-carrier protein] <=> 3-Oxostearoyl-[acp] + Acyl-carrier protein + CO2 (R07762, EC 2.3.1.179). Catalysed by 3-oxoacyl-[acyl-carrier-protein] synthase II: fabF.
3-Oxostearoyl-[acp] <=> (3R)-3-Hydroxyoctadecanoyl-[acyl-carrier protein]. 3-Oxostearoyl-[acp] + NADPH + H+ <=> (3R)-3-Hydroxyoctadecanoyl-[acyl-carrier protein] + NADP+ (R07763, EC 1.1.1.100). Catalysed by 3-oxoacyl-[acyl-carrier protein] reductase: fabG_1, fabG_2.
(3R)-3-Hydroxyoctadecanoyl-[acyl-carrier protein] <=> (2E)-Octadecenoyl-[acp]. (3R)-3-Hydroxyoctadecanoyl-[acyl-carrier protein] <=> (2E)-Octadecenoyl-[acp] + H2O (R07764, EC 2.3.1.-, 4.2.1.-). Catalysed by 3-hydroxyacyl-[acyl-carrier-protein] dehydratase: fabZ.
(2E)-Octadecenoyl-[acp] <=> Octadecanoyl-[acyl-carrier protein]. (2E)-Octadecenoyl-[acp] + NADH + H+ <=> Octadecanoyl-[acyl-carrier protein] + NAD+ (R07765, EC 1.3.1.9). Catalysed by enoyl-[acyl-carrier protein] reductase I: fabI.
Retinol <=> Retinal. Retinol + NAD+ <=> Retinal + NADH + H+ (R02124, EC 1.1.1.1). Catalysed by alcohol dehydrogenase, propanol-preferring: adhA (SAMEA3174300_1348).
CoA <=> Acyl-carrier protein. CoA + Apo-[acyl-carrier protein] <=> Adenosine 3',5'-bisphosphate + Acyl-carrier protein (R01625, EC 2.7.8.7). Catalysed by holo-[acyl-carrier protein] synthase: acpS (SAMEA3174300_0165).
Acetoacetyl-CoA <=> Acetoacetate. Succinyl-CoA + Acetoacetate <=> Succinate + Acetoacetyl-CoA (R00410, EC 2.8.3.5). Catalysed by 3-oxoacid CoA-transferase subunit A: scoA (SAMEA3174300_0904); 3-oxoacid CoA-transferase subunit B: scoB (SAMEA3174300_0903).
Propanoyl-CoA <=> Propanoyl phosphate. Propanoyl-CoA + Orthophosphate <=> Propanoyl phosphate + CoA (R00921, EC 2.3.1.8). Catalysed by phosphate acetyltransferase: pta.
Fumarate <=> L-Aspartate. L-Aspartate <=> Fumarate + Ammonia (R00490, EC 4.3.1.1). Catalysed by aspartate ammonia-lyase: aspA (SAMEA3174300_0271).
L-Glutamate <=> L-Glutamine. L-Glutamine + H2O <=> L-Glutamate + Ammonia (R00256, EC 6.3.5.5). Catalysed by carbamoyl-phosphate synthase large subunit: SAMEA3174300_0085, carB; carbamoyl-phosphate synthase small subunit: carA.
L-Glutamate <=> D-Glutamate (R00260, EC 5.1.1.3). Catalysed by glutamate racemase: glr (SAMEA3174300_1255).
L-Glutamate <=> (S)-1-Pyrroline-5-carboxylate. (S)-1-Pyrroline-5-carboxylate + NAD+ + 2 H2O <=> L-Glutamate + NADH + H+ (R00707, EC 1.2.1.88). Catalysed by RHH-type transcriptional regulator, proline utilization regulon repressor / proline dehydrogenase / delta 1-pyrroline-5-carboxylate dehydrogenase: putA.
(4R)-4-Hydroxy-2-oxoglutarate <=> L-erythro-4-Hydroxyglutamate. L-erythro-4-Hydroxyglutamate + 2-Oxoglutarate <=> (4R)-4-Hydroxy-2-oxoglutarate + L-Glutamate (R05052, EC 2.6.1.1). Catalysed by aspartate aminotransferase: aspC.
L-erythro-4-Hydroxyglutamate <=> L-1-Pyrroline-3-hydroxy-5-carboxylate. L-1-Pyrroline-3-hydroxy-5-carboxylate + NAD+ + 2 H2O <=> L-erythro-4-Hydroxyglutamate + NADH + H+ (R04444, EC 1.2.1.88). Catalysed by RHH-type transcriptional regulator, proline utilization regulon repressor / proline dehydrogenase / delta 1-pyrroline-5-carboxylate dehydrogenase: putA.
L-erythro-4-Hydroxyglutamate <=> L-1-Pyrroline-3-hydroxy-5-carboxylate. L-1-Pyrroline-3-hydroxy-5-carboxylate + NADP+ + 2 H2O <=> L-erythro-4-Hydroxyglutamate + NADPH + H+ (R04445, EC 1.2.1.88). Catalysed by RHH-type transcriptional regulator, proline utilization regulon repressor / proline dehydrogenase / delta 1-pyrroline-5-carboxylate dehydrogenase: putA.
L-erythro-4-Hydroxyglutamate <=> L-4-Hydroxyglutamate semialdehyde. L-erythro-4-Hydroxyglutamate + NADH + H+ <=> L-4-Hydroxyglutamate semialdehyde + NAD+ + H2O (R05051, EC 1.2.1.88). Catalysed by RHH-type transcriptional regulator, proline utilization regulon repressor / proline dehydrogenase / delta 1-pyrroline-5-carboxylate dehydrogenase: putA.
Glyoxylate <=> Glycolate. Glycolate + Acceptor <=> Glyoxylate + Reduced acceptor (R00476, EC 1.1.99.14). Catalysed by glycolate dehydrogenase FAD-linked subunit: SAMEA3174300_1202; glycolate dehydrogenase FAD-binding subunit: SAMEA3174300_1201; glycolate dehydrogenase iron-sulfur subunit: lutA_1.
Glycolaldehyde <=> Glycolate. Glycolaldehyde + NAD+ + H2O <=> Glycolate + NADH + H+ (R01333, EC 1.2.1.21). Catalysed by lactaldehyde dehydrogenase / glycolaldehyde dehydrogenase: aldA_2 (SAMEA3174300_1231).
Pyruvate <=> (S)-Lactate. (S)-Lactate + 2 Ferricytochrome c <=> Pyruvate + 2 Ferrocytochrome c + 2 H+ (R00196, EC 1.1.2.3). Catalysed by L-lactate dehydrogenase (cytochrome): lldA (SAMEA3174300_0533).
Acetaldehyde <=> Acetate. Acetaldehyde + NAD+ + H2O <=> Acetate + NADH + H+ (R00710, EC 1.2.1.3). Catalysed by aldehyde dehydrogenase (NAD+): aldA_1.
Methylglyoxal <=> Pyruvate. Methylglyoxal + NAD+ + H2O <=> Pyruvate + NADH + H+ (R00203, EC 1.2.1.22). Catalysed by lactaldehyde dehydrogenase / glycolaldehyde dehydrogenase: aldA_2.
Pyruvate <=> Acetyl-CoA. Pyruvate + CoA + NAD+ <=> Acetyl-CoA + CO2 + NADH + H+ (R00209, EC 1.2.1.104). Catalysed by pyruvate dehydrogenase E1 component: aceE (SAMEA3174300_0724); dihydrolipoyl dehydrogenase: lpdA, lpd, pdhD; pyruvate dehydrogenase E2 component (dihydrolipoyllysine-residue acetyltransferase): aceF (SAMEA3174300_0723).
Pyruvate <=> (R)-Lactate. (R)-Lactate + NAD+ <=> Pyruvate + NADH + H+ (R00704, EC 1.1.1.28). Catalysed by D-lactate dehydrogenase (quinone): dld (SAMEA3174300_0660).
Pyruvate <=> L-Cysteine. L-Cysteine + H2O <=> Hydrogen sulfide + Pyruvate + Ammonia (R00782, EC 4.4.1.13). Catalysed by cysteine-S-conjugate beta-lyase: metC.
L-Cystine <=> Thiocysteine. L-Cystine + H2O <=> Pyruvate + Ammonia + Thiocysteine (R02408, EC 4.4.1.13). Catalysed by cysteine-S-conjugate beta-lyase: metC.
L-Cysteate <=> 3-Sulfopyruvate. L-Cysteate + 2-Oxoglutarate <=> 3-Sulfopyruvate + L-Glutamate (R02433, EC 2.6.1.1). Catalysed by aspartate aminotransferase: aspC.
D-Alanine <=> D-Alanyl-D-alanine. ATP + 2 D-Alanine <=> ADP + Orthophosphate + D-Alanyl-D-alanine (R01150, EC 6.3.2.4). Catalysed by D-alanine-D-alanine ligase: ddl (SAMEA3174300_1584).
L-Cysteine <=> D-Cysteine (R00903, EC 5.1.1.10). Catalysed by amino-acid racemase: ygeA.
3-Sulfinylpyruvate <=> 3-Sulfino-L-alanine. 3-Sulfino-L-alanine + 2-Oxoglutarate <=> 3-Sulfinylpyruvate + L-Glutamate (R02619, EC 2.6.1.1). Catalysed by aspartate aminotransferase: aspC.
L-Cysteine + [Enzyme]-cysteine <=> [Enzyme]-S-sulfanylcysteine. [Enzyme]-cysteine + L-Cysteine <=> [Enzyme]-S-sulfanylcysteine + L-Alanine (R07460, EC 2.8.1.7). Catalysed by cysteine desulfurase: iscS (SAMEA3174300_0531).
Pyruvate <=> (R)-Lactate. (R)-Lactate + Quinone <=> Pyruvate + Hydroquinone (R11591, EC 1.1.5.12). Catalysed by D-lactate dehydrogenase (quinone): dld.
Mercaptopyruvate <=> L-Cysteine. L-Cysteine + 2-Oxoglutarate <=> Mercaptopyruvate + Glutamate (R00896, EC 2.6.1.1). Catalysed by aspartate aminotransferase: aspC.
Phosphoenolpyruvate <=> Pyruvate. Nucleoside triphosphate + Pyruvate <=> NDP + Phosphoenolpyruvate (R02320, EC 2.7.1.40). Catalysed by pyruvate kinase: pykA.
Oxaloacetate <=> L-Aspartate. L-Aspartate + H2O + Oxygen <=> Oxaloacetate + Ammonia + Hydrogen peroxide (R00357, EC 1.4.3.16). Catalysed by L-aspartate oxidase: nadB.
Glyoxylate <=> Glycolate. Glycolate + NAD+ <=> Glyoxylate + NADH + H+ (R00717, EC 1.1.1.29). Catalysed by glycerate dehydrogenase: SAMEA3174300_1763.
2-Oxoglutarate <=> Succinyl-CoA. 2-Oxoglutarate + CoA + NAD+ <=> Succinyl-CoA + CO2 + NADH + H+ (R08549, EC 1.2.1.105). Catalysed by 2-oxoglutarate dehydrogenase E1 component: sucA; dihydrolipoyl dehydrogenase: lpdA, lpd, pdhD; 2-oxoglutarate dehydrogenase E2 component (dihydrolipoamide succinyltransferase): sucB.
L-Glutamine <=> D-Glutamine (R00579, EC 5.1.1.10). Catalysed by amino-acid racemase: ygeA.
5'-S-Methyl-5'-thioinosine <=> S-Methyl-5-thio-D-ribose 1-phosphate. 5'-S-Methyl-5'-thioinosine + Orthophosphate <=> Hypoxanthine + S-Methyl-5-thio-D-ribose 1-phosphate (R09668, EC 2.4.2.44). Catalysed by 5'-methylthioinosine phosphorylase: SAMEA3174300_0313.
(S)-Methylmalonate semialdehyde <=> Methylmalonate. (S)-Methylmalonate semialdehyde + NAD+ + H2O <=> Methylmalonate + NADH + H+ (R03869, EC 1.2.1.3). Catalysed by aldehyde dehydrogenase (NAD+): aldA_1.
(9Z,12Z,15Z)-Octadecatrienoic acid <=> Phosphatidylcholine. Phosphatidylcholine + H2O <=> 1-Acyl-sn-glycero-3-phosphocholine + (9Z,12Z,15Z)-Octadecatrienoic acid (R07859, EC 3.1.1.4). Catalysed by phospholipase A1/A2: SAMEA3174300_0459.
(9Z,12Z,15Z)-Octadecatrienoic acid <=> Phosphatidylcholine. Phosphatidylcholine + H2O <=> 2-Acyl-sn-glycero-3-phosphocholine + (9Z,12Z,15Z)-Octadecatrienoic acid (R07860, EC 3.1.1.32). Catalysed by phospholipase A1/A2: SAMEA3174300_0459.
D-Phenylalanine <=> Phenylpyruvate. D-Phenylalanine + H2O + Quinone <=> Phenylpyruvate + Ammonia + Hydroquinone (R01374, EC 1.4.5.1). Catalysed by D-amino-acid dehydrogenase: thiO (SAMEA3174300_1152).
Phenylpyruvate <=> 2-Hydroxyphenylacetate. Phenylpyruvate + Oxygen <=> 2-Hydroxyphenylacetate + CO2 (R01372, EC 1.13.11.27). Catalysed by 4-hydroxyphenylpyruvate dioxygenase: hpd.
L-Phenylalanine <=> L-Tyrosine. Tetrahydrobiopterin + L-Phenylalanine + Oxygen <=> Dihydrobiopterin + L-Tyrosine + H2O (R01795, EC 1.14.16.1). Catalysed by phenylalanine-4-hydroxylase: phhA (SAMEA3174300_1883).
4-Hydroxyphenylacetate <=> 3,4-Dihydroxyphenylacetate. 4-Hydroxyphenylacetate + Oxygen + NADH + H+ <=> 3,4-Dihydroxyphenylacetate + NAD+ + H2O (R02698, EC 1.14.14.9). Catalysed by flavin reductase (NADH): hpaC.
GTP <=> Guanosine 3'-diphosphate 5'-triphosphate. ATP + GTP <=> AMP + Guanosine 3'-diphosphate 5'-triphosphate (R00429, EC 2.7.6.5). Catalysed by GTP pyrophosphokinase: relA (SAMEA3174300_1120); GTP diphosphokinase / guanosine-3',5'-bis(diphosphate) 3'-diphosphatase: spoT (SAMEA3174300_0251).
Guanosine 3'-diphosphate 5'-triphosphate <=> Guanosine 3',5'-bis(diphosphate). Guanosine 3'-diphosphate 5'-triphosphate + H2O <=> Guanosine 3',5'-bis(diphosphate) + Orthophosphate (R03409, EC 3.6.1.11, 3.6.1.40). Catalysed by exopolyphosphatase / guanosine-5'-triphosphate,3'-diphosphate pyrophosphatase: ppx (SAMEA3174300_0396).
Guanosine 3',5'-bis(diphosphate) <=> GDP. Guanosine 3',5'-bis(diphosphate) + H2O <=> GDP + Diphosphate (R00336, EC 3.1.7.2). Catalysed by GTP diphosphokinase / guanosine-3',5'-bis(diphosphate) 3'-diphosphatase: spoT.
GDP <=> GTP. GTP + Pyruvate <=> GDP + Phosphoenolpyruvate (R00430, EC 2.7.1.40). Catalysed by pyruvate kinase: pykA.
GTP <=> 3',5'-Cyclic GMP. GTP <=> 3',5'-Cyclic GMP + Diphosphate (R00434, EC 4.6.1.1). Catalysed by adenylate cyclase: SAMEA3174300_1788.
Guanine <=> GMP. GMP + Diphosphate <=> Guanine + 5-Phospho-alpha-D-ribose 1-diphosphate (R01229, EC 2.4.2.8). Catalysed by hypoxanthine phosphoribosyltransferase: hpt (SAMEA3174300_1404).
Xanthine <=> Xanthosine 5'-phosphate. Xanthosine 5'-phosphate + Diphosphate <=> Xanthine + 5-Phospho-alpha-D-ribose 1-diphosphate (R02142, EC 2.4.2.8). Catalysed by hypoxanthine phosphoribosyltransferase: hpt.
Xanthosine 5'-phosphate <=> Xanthosine. Xanthosine 5'-phosphate + H2O <=> Xanthosine + Orthophosphate (R02719, EC 3.1.3.5). Catalysed by 5'/3'-nucleotidase: surE.
dGTP <=> dGMP. dGTP + H2O <=> dGMP + Diphosphate (R01855, EC 3.6.1.-). Catalysed by XTP/dITP diphosphohydrolase: SAMEA3174300_1216.
dGTP <=> Deoxyguanosine. dGTP + H2O <=> Deoxyguanosine + Triphosphate (R01856, EC 3.1.5.1). Catalysed by dGTPase: dgt (SAMEA3174300_0424).
Deoxyguanosine <=> dGMP. dGMP + H2O <=> Deoxyguanosine + Orthophosphate (R01968, EC 3.1.3.5). Catalysed by 5'/3'-nucleotidase: surE.
Dihydrofolate <=> Folate. Dihydrofolate + NAD+ <=> Folate + NADH + H+ (R02235, EC 1.5.1.3). Catalysed by dihydrofolate reductase: folA.
Folate <=> Tetrahydrofolate. Tetrahydrofolate + 2 NAD+ <=> Folate + 2 NADH + 2 H+ (R00937, EC 1.5.1.3). Catalysed by dihydrofolate reductase: folA.
Folinic acid <=> 5,10-Methenyltetrahydrofolate. ATP + Folinic acid + H+ <=> ADP + Orthophosphate + 5,10-Methenyltetrahydrofolate (R02301, EC 6.3.3.2). Catalysed by 5-formyltetrahydrofolate cyclo-ligase: ygfA (SAMEA3174300_1549).
Tetrahydrofolate <=> 10-Formyltetrahydrofolate. L-Methionyl-tRNA + 10-Formyltetrahydrofolate <=> Tetrahydrofolate + N-Formylmethionyl-tRNA (R03940, EC 2.1.2.9). Catalysed by methionyl-tRNA formyltransferase: fmt_1 (SAMEA3174300_0083), fmt_2 (SAMEA3174300_1897).
Tetrahydrofolate <=> 5,10-Methenyltetrahydrofolate. 5'-Phosphoribosylglycinamide + 5,10-Methenyltetrahydrofolate + H2O <=> 5'-Phosphoribosyl-N-formylglycinamide + Tetrahydrofolate (R04326, EC 2.1.2.2). Catalysed by phosphoribosylglycinamide formyltransferase 1: purN.
Folate <=> Tetrahydrofolate. Tetrahydrofolate + 2 NADP+ <=> Folate + 2 NADPH + 2 H+ (R00940, EC 1.5.1.3). Catalysed by dihydrofolate reductase: folA.
Dihydrofolate <=> Folate. Dihydrofolate + NADP+ <=> Folate + NADPH + H+ (R02236, EC 1.5.1.3). Catalysed by dihydrofolate reductase: folA.
L-Methionine <=> Methanethiol. O-Acetyl-L-homoserine + Methanethiol <=> L-Methionine + Acetate (R00651, EC 2.5.1.49). Catalysed by O-acetylhomoserine (thiol)-lyase: mdeA (SAMEA3174300_1157).
P1,P4-Bis(5'-adenosyl)tetraphosphate <=> ADP. P1,P4-Bis(5'-adenosyl)tetraphosphate + H2O <=> 2 ADP (R00125, EC 3.6.1.41). Catalysed by bis(5'-nucleosyl)-tetraphosphatase (symmetrical): apaH_1 (SAMEA3174300_1220).
Adenosine <=> Adenine. Adenosine + Orthophosphate <=> Adenine + alpha-D-Ribose 1-phosphate (R01561, EC 2.4.2.1). Catalysed by purine-nucleoside/S-methyl-5'-thioadenosine phosphorylase / adenosine deaminase: yfiH.
AMP <=> Adenine. AMP + Diphosphate <=> Adenine + 5-Phospho-alpha-D-ribose 1-diphosphate (R00190, EC 2.4.2.7). Catalysed by adenine phosphoribosyltransferase: apt (SAMEA3174300_0254).
ATP <=> 3',5'-Cyclic AMP. ATP <=> 3',5'-Cyclic AMP + Diphosphate (R00089, EC 4.6.1.1). Catalysed by adenylate cyclase: SAMEA3174300_1788.
dATP <=> dADP. dATP + Pyruvate <=> dADP + Phosphoenolpyruvate (R01138, EC 2.7.1.40). Catalysed by pyruvate kinase: pykA.
dADP <=> dAMP. ATP + dAMP <=> ADP + dADP (R01547, EC 2.7.4.3). Catalysed by adenylate kinase: adk.
dAMP <=> Deoxyadenosine. dAMP + H2O <=> Deoxyadenosine + Orthophosphate (R02088, EC 3.1.3.5). Catalysed by 5'/3'-nucleotidase: surE.
L-Methionine <=> L-Methionine S-oxide. L-Methionine + Thioredoxin disulfide + H2O <=> L-Methionine S-oxide + Thioredoxin (R02025, EC 1.8.4.14). Catalysed by L-methionine (R)-S-oxide reductase: msrC (SAMEA3174300_1496).
1-(5'-Phosphoribosyl)-5-amino-4-imidazolecarboxamide <=> 5-Amino-4-imidazolecarboxyamide. 1-(5'-Phosphoribosyl)-5-amino-4-imidazolecarboxamide + Diphosphate <=> 5-Amino-4-imidazolecarboxyamide + 5-Phospho-alpha-D-ribose 1-diphosphate (R04378, EC 2.4.2.7). Catalysed by adenine phosphoribosyltransferase: apt.
IMP <=> Hypoxanthine. IMP + Diphosphate <=> Hypoxanthine + 5-Phospho-alpha-D-ribose 1-diphosphate (R01132, EC 2.4.2.8). Catalysed by hypoxanthine phosphoribosyltransferase: hpt.
Dimethylallyl diphosphate <=> tRNA containing 6-isopentenyladenosine. Dimethylallyl diphosphate + tRNA adenine <=> Diphosphate + tRNA containing 6-isopentenyladenosine (R01122, EC 2.5.1.75). Catalysed by tRNA dimethylallyltransferase: miaA (SAMEA3174300_0550).
3-Methyl-2-oxobutanoic acid <=> L-Valine. L-Valine + Pyruvate <=> 3-Methyl-2-oxobutanoic acid + L-Alanine (R01215, EC 2.6.1.66). Catalysed by valine--pyruvate aminotransferase: avtA (SAMEA3174300_1478).
D-Fructose 1-phosphate <=> Glycerone phosphate. D-Fructose 1-phosphate <=> Glycerone phosphate + D-Glyceraldehyde (R02568, EC 4.1.2.13). Catalysed by fructose-bisphosphate aldolase, class II: fbaA.
D-Mannose <=> D-Mannose 6-phosphate. Protein N(pi)-phospho-L-histidine + D-Mannose <=> Protein histidine + D-Mannose 6-phosphate (R02630, EC 2.7.1.191). Catalysed by mannose PTS system EIIA component: manX (SAMEA3174300_1405).
beta-D-Glucose <=> beta-D-Glucose 6-phosphate. ATP + beta-D-Glucose <=> ADP + beta-D-Glucose 6-phosphate (R01600, EC 2.7.1.2). Catalysed by glucokinase: glk.
CTP <=> CMP. CTP + H2O <=> CMP + Diphosphate (R00515, EC 3.6.1.-). Catalysed by nucleoside triphosphate pyrophosphatase: yhdE (SAMEA3174300_1375).
CMP <=> Cytidine. CMP + H2O <=> Cytidine + Orthophosphate (R00511, EC 3.1.3.5). Catalysed by 5'/3'-nucleotidase: surE.
CDP <=> CMP. ATP + CMP <=> ADP + CDP (R00512, EC 2.7.4.25). Catalysed by CMP/dCMP kinase: cmk (SAMEA3174300_0914).
dCTP <=> dUTP. dCTP + H2O <=> dUTP + Ammonia (R02325, EC 3.5.4.13). Catalysed by dCTP deaminase: dcd (SAMEA3174300_0176).
dUDP <=> dUMP. ATP + dUMP <=> ADP + dUDP (R02098, EC 2.7.4.9). Catalysed by dTMP kinase: tmk.
L-Serine <=> D-Serine (R00589, EC 5.1.1.10). Catalysed by amino-acid racemase: ygeA.
L-Serine <=> 5,10-Methylenetetrahydromethanopterin. L-Serine + 5,6,7,8-Tetrahydromethanopterin <=> 5,10-Methylenetetrahydromethanopterin + Glycine + H2O (R09099, EC 2.1.2.1). Catalysed by glycine hydroxymethyltransferase: glyA.
N-Acetyl-D-glucosamine <=> N-Acetyl-alpha-D-glucosamine 1-phosphate. N-Acetyl-D-glucosamine + ATP <=> N-Acetyl-alpha-D-glucosamine 1-phosphate + ADP (R08968, EC 2.7.1.162, 2.7.1.-). Catalysed by N-acetylmuramate 1-kinase: SAMEA3174300_1745.
Chitobiose <=> N-Acetyl-D-glucosamine. Chitobiose + H2O <=> 2 N-Acetyl-D-glucosamine (R00022, EC 3.2.1.52). Catalysed by beta-N-acetylhexosaminidase: nagZ (SAMEA3174300_1158).
Uroporphyrinogen I <=> Coproporphyrinogen I. Uroporphyrinogen I <=> Coproporphyrinogen I + 4 CO2 (R04972, EC 4.1.1.37). Catalysed by uroporphyrinogen decarboxylase: hemE.
Hydroxyproline <=> L-1-Pyrroline-3-hydroxy-5-carboxylate. Hydroxyproline + NAD+ <=> L-1-Pyrroline-3-hydroxy-5-carboxylate + NADH + H+ (R03291, EC 1.5.1.2). Catalysed by pyrroline-5-carboxylate reductase: proC.
Hydroxyproline <=> L-1-Pyrroline-3-hydroxy-5-carboxylate. Hydroxyproline + NADP+ <=> L-1-Pyrroline-3-hydroxy-5-carboxylate + NADPH + H+ (R03293, EC 1.5.1.2). Catalysed by pyrroline-5-carboxylate reductase: proC.
alpha-D-Ribose 1-phosphate <=> D-Ribose 5-phosphate (R01057, EC 5.4.2.2). Catalysed by phosphomannomutase / phosphoglucomutase: algC.
UMP <=> UTP. UTP + H2O <=> UMP + Diphosphate (R00662, EC 3.6.1.-). Catalysed by nucleoside triphosphate pyrophosphatase: yhdE.
UMP <=> Uridine. UMP + H2O <=> Uridine + Orthophosphate (R00963, EC 3.1.3.5). Catalysed by 5'/3'-nucleotidase: surE.
UMP <=> Uracil. UMP + Diphosphate <=> Uracil + 5-Phospho-alpha-D-ribose 1-diphosphate (R00966, EC 2.4.2.9). Catalysed by uracil phosphoribosyltransferase: upp (SAMEA3174300_0942).
Thiamin diphosphate <=> Thiamin monophosphate. Thiamin diphosphate + H2O <=> Thiamin monophosphate + Orthophosphate (R00615, EC 3.6.1.-). Catalysed by ribosome biogenesis GTPase / thiamine phosphate phosphatase: rsgA.
Thiamin diphosphate <=> Thiamin triphosphate. Thiamin diphosphate + ADP <=> Thiamin triphosphate + AMP (R11319, EC 2.7.4.3). Catalysed by adenylate kinase: adk.
Inositol 1-phosphate <=> myo-Inositol. Inositol 1-phosphate + H2O <=> myo-Inositol + Orthophosphate (R01185, EC 3.1.3.25). Catalysed by myo-inositol-1(or 4)-monophosphatase: suhB_1, suhB_2.
Menaquinone <=> Menaquinol. Menaquinone + H+ + NADH <=> Menaquinol + NAD+ (R02964, EC 1.6.5.2). Catalysed by NAD(P)H dehydrogenase (quinone): wrbA (SAMEA3174300_1526).
2-Polyprenyl-6-methoxyphenol <=> 2-Polyprenyl-6-methoxy-1,4-benzoquinone. 2-Polyprenyl-6-methoxyphenol + Oxygen <=> 2-Polyprenyl-6-methoxy-1,4-benzoquinone + H2O (R08773, EC 1.14.13.-). Catalysed by 2-octaprenyl-6-methoxyphenol hydroxylase: ubiH_1.
2-Polyprenyl-6-methoxy-1,4-benzoquinone <=> 2-Polyprenyl-3-methyl-6-methoxy-1,4-benzoquinone. 2-Polyprenyl-6-methoxy-1,4-benzoquinone + S-Adenosyl-L-methionine <=> 2-Polyprenyl-3-methyl-6-methoxy-1,4-benzoquinone + S-Adenosyl-L-homocysteine (R08774). Catalysed by demethylmenaquinone methyltransferase / 2-methoxy-6-polyprenyl-1,4-benzoquinol methylase: ubiE.
meso-2,6-Diaminoheptanedioate <=> UDP-N-acetylmuramoyl-L-alanyl-gamma-D-glutamyl-meso-2,6-diaminopimelate. ATP + UDP-N-acetylmuramoyl-L-alanyl-D-glutamate + meso-2,6-Diaminoheptanedioate <=> ADP + Orthophosphate + UDP-N-acetylmuramoyl-L-alanyl-gamma-D-glutamyl-meso-2,6-diaminopimelate (R02788, EC 6.3.2.13). Catalysed by UDP-N-acetylmuramoyl-L-alanyl-D-glutamate--2,6-diaminopimelate ligase: murE (SAMEA3174300_1595).
UDP-N-acetylmuramoyl-L-alanyl-gamma-D-glutamyl-meso-2,6-diaminopimelate <=> UDP-N-acetylmuramoyl-L-alanyl-D-glutamyl-6-carboxy-L-lysyl-D-alanyl-D-alanine. ATP + UDP-N-acetylmuramoyl-L-alanyl-gamma-D-glutamyl-meso-2,6-diaminopimelate + D-Alanyl-D-alanine <=> ADP + Orthophosphate + UDP-N-acetylmuramoyl-L-alanyl-D-glutamyl-6-carboxy-L-lysyl-D-alanyl-D-alanine (R04617, EC 6.3.2.10). Catalysed by UDP-N-acetylmuramoyl-tripeptide--D-alanyl-D-alanine ligase: murF (SAMEA3174300_1592).
UDP-N-acetylmuramoyl-L-alanyl-D-glutamyl-6-carboxy-L-lysyl-D-alanyl-D-alanine <=> Undecaprenyl-diphospho-N-acetylmuramoyl-L-alanyl-D-glutamyl-meso-2,6-diaminopimeloyl-D-alanyl-D-alanine. UDP-N-acetylmuramoyl-L-alanyl-D-glutamyl-6-carboxy-L-lysyl-D-alanyl-D-alanine + di-trans,poly-cis-Undecaprenyl phosphate <=> UMP + Undecaprenyl-diphospho-N-acetylmuramoyl-L-alanyl-D-glutamyl-meso-2,6-diaminopimeloyl-D-alanyl-D-alanine (R05630, EC 2.7.8.13). Catalysed by phospho-N-acetylmuramoyl-pentapeptide-transferase: mraY (SAMEA3174300_1590).
Undecaprenyl-diphospho-N-acetylmuramoyl-L-alanyl-D-glutamyl-meso-2,6-diaminopimeloyl-D-alanyl-D-alanine <=> Undecaprenyl-diphospho-N-acetylmuramoyl-(N-acetylglucosamine)-L-alanyl-D-glutamyl-meso-2,6-diaminopimeloyl-D-alanyl-D-alanine. Undecaprenyl-diphospho-N-acetylmuramoyl-L-alanyl-D-glutamyl-meso-2,6-diaminopimeloyl-D-alanyl-D-alanine + UDP-N-acetyl-alpha-D-glucosamine <=> Undecaprenyl-diphospho-N-acetylmuramoyl-(N-acetylglucosamine)-L-alanyl-D-glutamyl-meso-2,6-diaminopimeloyl-D-alanyl-D-alanine + UDP (R05032, EC 2.4.1.227). Catalysed by UDP-N-acetylglucosamine--N-acetylmuramyl-(pentapeptide) pyrophosphoryl-undecaprenol N-acetylglucosamine transferase: murG (SAMEA3174300_1586).
D-Glucuronolactone <=> D-Glucarate. D-Glucuronolactone + NAD+ + 2 H2O <=> D-Glucarate + NADH + H+ (R02957, EC 1.2.1.3). Catalysed by aldehyde dehydrogenase (NAD+): aldA_1.
O-Succinyl-L-homoserine <=> L-Homocysteine. O-Succinyl-L-homoserine + Hydrogen sulfide <=> L-Homocysteine + Succinate (R01288, EC 2.5.1.-). Catalysed by O-succinylhomoserine sulfhydrylase: metZ (SAMEA3174300_0745).
Indole-3-acetaldehyde <=> Indole-3-acetate. Indole-3-acetaldehyde + NAD+ + H2O <=> Indole-3-acetate + NADH + H+ (R02678, EC 1.2.1.3). Catalysed by aldehyde dehydrogenase (NAD+): aldA_1.
3-Hydroxyanthranilate <=> Cinnavalininate. 2 3-Hydroxyanthranilate + 4 Oxygen <=> Cinnavalininate + 2 Superoxide + 2 Hydrogen peroxide + 2 H+ (R02670, EC 1.11.1.6). Catalysed by catalase: katA (SAMEA3174300_1473).
Nicotinate D-ribonucleotide <=> Nicotinate. Nicotinate D-ribonucleotide + Diphosphate + ADP + Orthophosphate <=> Nicotinate + 5-Phospho-alpha-D-ribose 1-diphosphate + ATP + H2O + H+ (R01724, EC 6.3.4.21). Catalysed by nicotinate phosphoribosyltransferase: pncB2 (SAMEA3174300_0282).
Nicotinate <=> Nicotinamide. Nicotinamide + H2O <=> Nicotinate + Ammonia (R01268, EC 3.5.1.19). Catalysed by nicotinamidase/pyrazinamidase: SAMEA3174300_1759.
Nicotinate D-ribonucleotide <=> Nicotinate D-ribonucleoside. Nicotinate D-ribonucleotide + H2O <=> Nicotinate D-ribonucleoside + Orthophosphate (R03346, EC 3.1.3.5). Catalysed by 5'/3'-nucleotidase: surE.
NAD+ <=> NADP+. ATP + NAD+ <=> ADP + NADP+ (R00104, EC 2.7.1.23). Catalysed by NAD+ kinase: ppnK (SAMEA3174300_0999).
NAD+ <=> Nicotinamide. NAD+ + Histone N6-acetyl-L-lysine + H2O <=> Nicotinamide + Histone-L-lysine + O-Acetyl-ADP-ribose + H+ (R10633, EC 2.3.1.286). Catalysed by NAD-dependent protein deacetylase/lipoamidase: cobB (SAMEA3174300_0763).
NAD+ <=> Nicotinamide. NAD+ + Protein N6-acetyl-L-lysine + H2O <=> Nicotinamide + Protein lysine + O-Acetyl-ADP-ribose + H+ (R10634, EC 2.3.1.286). Catalysed by NAD-dependent protein deacetylase/lipoamidase: cobB.
